Pyruvate metabolism in Clostridiales bacterium S5-A14a
Subsystem of 1230734.0 (lanl/friendlyNets), a genome-scale metabolic model of Clostridiales bacterium S5-A14a. It holds 5 reactions and 5 genes.
The model file names no subsystems; reactions are grouped by the subsystem or pathway that their identifiers have in BiGG, VMH, KEGG or MetaCyc, so a group may be only a fragment of its pathway.

reaction | equation | compartment | EC | gene rule | PMID
(S)-Lactate:ferricytochrome-c 2-oxidoreductase | 2 Cytochrome c3+ + L-Lactate <=> 2 Cytochrome c2+ + Pyruvate + 2 H+ | cytosol | 1.1.2.3 | KGF09200.1 | -
ATP:pyruvate,phosphate phosphotransferase | ATP + Phosphate + Pyruvate => Phosphoenolpyruvate + PPi + AMP + 2 H+ | cytosol | 2.7.9.1 | KGF09445.1 | -
(S)-Malate:NADP+ oxidoreductase(oxaloacetate-decarboxylating) | NADP + L-Malate => NADPH + CO2 + Pyruvate | cytosol | 1.1.1.40 | KGF09186.1 | -
(R)-S-Lactoylglutathione hydrolase | (R)-S-Lactoylglutathione + H2O => D-Lactate + GSH + H+ | cytosol | 3.1.2.6 | KGF08995.1 | -
Acetyl-CoA:formate C-acetyltransferase | Acetyl-CoA + Formate => CoA + Pyruvate | cytosol | 2.3.1.54 | KGF10067.1 | -